Glycolysis / Gluconeogenesis in Holzapfeliella floricola DSM 23037 = JCM 16512
Subsystem of Lactobacillus floricola DSM 23037 = JCM 16512 (Tjmoutinho/Lactobacillus), a genome-scale metabolic model of Holzapfeliella floricola DSM 23037 = JCM 16512. It holds 14 reactions and 20 genes.
The model file names no subsystems; reactions are grouped by the subsystem or pathway that their identifiers have in BiGG, VMH, KEGG or MetaCyc, so a group may be only a fragment of its pathway.

1. D-Glyceraldehyde-3-phosphate:NAD+ oxidoreductase(phosphorylating), EC 1.2.1.12, 1.2.1.59
   NAD + Phosphate + Glyceraldehyde3-phosphate ⇌ NADH + H+ + 1,3-Bisphospho-D-glycerate  (cytosol)
   Genes: 1423744_._3_._peg_._677

2. ATP:3-phospho-D-glycerate 1-phosphotransferase, EC 2.7.2.3
   ATP + 3-Phosphoglycerate ⇌ ADP + 1,3-Bisphospho-D-glycerate  (cytosol)
   Genes: 1423744_._3_._peg_._676

3. (S)-Lactate:NAD+ oxidoreductase, EC 1.1.1.27
   NAD + L-Lactate ⇌ NADH + Pyruvate + H+  (cytosol)
   Genes: (1423744_._3_._peg_._1318 or 1423744_._3_._peg_._262) or (1423744_._3_._peg_._1318 or 1423744_._3_._peg_._262)

4. ATP:pyruvate 2-O-phosphotransferase, EC 2.7.1.40
   ATP + Pyruvate ⇌ ADP + Phosphoenolpyruvate + H+  (cytosol)
   Genes: 1423744_._3_._peg_._420 or 1423744_._3_._peg_._421

5. 2-phospho-D-glycerate hydro-lyase (phosphoenolpyruvate-forming), EC 4.2.1.11
   2-Phospho-D-glycerate ⇌ H2O + Phosphoenolpyruvate  (cytosol)
   Genes: 1423744_._3_._peg_._673

6. pyruvate:thiamin diphosphate acetaldehydetransferase (decarboxylating), EC 1.2.4.1, 2.2.1.6, 4.1.1.1
   Pyruvate + TPP + H+ → CO2 + 2-Hydroxyethyl-ThPP  (cytosol)
   Genes: 1423744_._3_._peg_._1043 or (1423744_._3_._peg_._1068 or 1423744_._3_._peg_._1069) or 1423744_._3_._peg_._1043

7. rxn00544, EC 4.1.1.1
   TPP + Acetaldehyde ⇌ 2-Hydroxyethyl-ThPP  (cytosol)
   Genes: 1423744_._3_._peg_._1043 or 1423744_._3_._peg_._1043

8. D-glyceraldehyde-3-phosphate aldose-ketose-isomerase, EC 5.3.1.1
   Glyceraldehyde3-phosphate ⇌ Glycerone-phosphate  (cytosol)
   Genes: 1423744_._3_._peg_._674 or 1423744_._3_._peg_._675

9. ATP:beta-D-glucose 6-phosphotransferase, EC 2.7.1.1, 2.7.1.2
   ATP + beta-D-Glucose ⇌ ADP + H+ + beta-D-Glucose 6-phosphate  (cytosol)
   Genes: 1423744_._3_._peg_._1570

10. beta-D-Glucose 6-phosphate ketol-isomerase, EC 5.3.1.9
   beta-D-Glucose 6-phosphate ⇌ D-fructose-6-phosphate  (cytosol)
   Genes: 1423744_._3_._peg_._612 or 1423744_._3_._peg_._613

11. alpha-D-Glucose 6-phosphate ketol-isomerase, EC 5.1.3.15, 5.3.1.9
   D-glucose-6-phosphate ⇌ beta-D-Glucose 6-phosphate  (cytosol)
   Genes: 1423744_._3_._peg_._612 or 1423744_._3_._peg_._613

12. 2-Phospho-D-glycerate 2,3-phosphomutase, EC 5.4.2.1, 5.4.2.11, 5.4.2.12
   2-Phospho-D-glycerate ⇌ 3-Phosphoglycerate  (cytosol)
   Genes: 1423744_._3_._peg_._169 or 1423744_._3_._peg_._344 or 1423744_._3_._peg_._345

13. Ethanol:NAD+ oxidoreductase, EC 1.1.1.1, 1.1.1.71
   NAD + Ethanol ⇌ NADH + H+ + Acetaldehyde  (cytosol)
   Genes: 1423744_._3_._peg_._2056 or 1423744_._3_._peg_._2056

14. alpha-D-Glucose 1-phosphate 1,6-phosphomutase, EC 5.4.2.2, 5.4.2.5
   Glucose-1-phosphate ⇌ D-glucose-6-phosphate  (cytosol)
   Genes: 1423744_._3_._peg_._20

Genes: 1423744_._3_._peg_._1043, 1423744_._3_._peg_._420, 1423744_._3_._peg_._421, 1423744_._3_._peg_._677, 1423744_._3_._peg_._612, 1423744_._3_._peg_._613, 1423744_._3_._peg_._1318, 1423744_._3_._peg_._262, 1423744_._3_._peg_._674, 1423744_._3_._peg_._675, 1423744_._3_._peg_._1570, 1423744_._3_._peg_._676, 1423744_._3_._peg_._169, 1423744_._3_._peg_._344, 1423744_._3_._peg_._345, 1423744_._3_._peg_._2056, 1423744_._3_._peg_._1068, 1423744_._3_._peg_._1069, 1423744_._3_._peg_._673, 1423744_._3_._peg_._20